# Peroxisome - Rhizobium sp. Y9
KEGG pathway rhiy04146
Organism: Rhizobium sp. Y9 (Prokaryotes > Bacteria > Alphaproteobacteria > Rhizobium)
Genes are placed on KEGG's reference pathway by orthology. The organism may not use every step.
Only part of this genome's gene assignments is listed here.
Class: Cellular Processes > Transport and catabolism

Genes
  BLX90_07165: isocitrate dehydrogenase [K00031; EC 1.1.1.42]
  BLX90_13520: hydroxymethylglutaryl-CoA lyase [K01640; EC 4.1.3.4]
  BLX90_15690: hydroxymethylglutaryl-CoA lyase [K01640; EC 4.1.3.4]
  BLX90_00405: long-chain-fatty-acid--CoA ligase [K01897; EC 6.2.1.3]
  BLX90_12105: NADH pyrophosphatase [K03426; EC 3.6.1.22]
  BLX90_22080: catalase HPII [K03781; EC 1.11.1.6]
  BLX90_02670: superoxide dismutase [K04564; EC 1.15.1.1]
  BLX90_21305: superoxide dismutase [K04564; EC 1.15.1.1]
  BLX90_22290: superoxide dismutase [K04564; EC 1.15.1.1]
